One subsystem of iML1515_duplicated-2 (brsynth/PINN-v2), a genome-scale metabolic model of Escherichia coli str. K-12 substr. MG1655: 153 reactions and 58 genes.
The model file names no subsystems; reactions are grouped by the subsystem or pathway that their identifiers have in BiGG, VMH, KEGG or MetaCyc, so a group may be only a fragment of its pathway.

1. Glucose-1-phosphate thymidylyltransferase, EC 2.7.7.24
   DTTP + D-Glucose 1-phosphate + H+ => DTDPglucose + Diphosphate  (cytosol)
   Genes: rfbA or rffH
   Rhea 15226, 15227; KEGG R02328; MetaNetX MNXR99846

2. DTDPglucose 4,6-dehydratase, EC 4.2.1.46
   DTDPglucose => DTDP-4-dehydro-6-deoxy-D-glucose + H2O  (cytosol)
   Genes: rffG or rfbB
   Rhea 17221, 17222; KEGG R06513; MetaNetX MNXR104761

3. DTDP-4-dehydrorhamnose 3,5-epimerase, EC 5.1.3.13
   DTDP-4-dehydro-6-deoxy-D-glucose => DTDP-4-dehydro-6-deoxy-L-mannose  (cytosol)
   Genes: rfbC
   Rhea 16970, 16969; KEGG R06514; MetaNetX MNXR104759

4. DTDP-4-dehydrorhamnose reductase, EC 1.1.1.133
   DTDP-4-dehydro-6-deoxy-L-mannose + H+ + NADPH => DTDP-L-rhamnose + NADP+  (cytosol)
   Genes: rfbD
   Rhea 21796, 21797; KEGG R02777; MetaNetX MNXR104760

5. DTDP-4-amino-4,6-dideoxy-D-glucose transaminase, EC 2.6.1.59
   DTDP-4-dehydro-6-deoxy-D-glucose + L-Glutamate => 2-Oxoglutarate + DTDP-4-amino-4,6-dideoxy-D-galactose  (cytosol)
   Genes: wecE
   Rhea 28633, 28632; KEGG R04438; MetaNetX MNXR104758

6. DTDP-4-amino-4,6-dideoxy-D-glucose acetyltransferase, EC 2.3.1.210
   Acetyl-CoA + DTDP-4-amino-4,6-dideoxy-D-galactose => CoA + DTDP-4-acetamido-4,6-dideoxy-D-galactose + H+  (cytosol)
   Genes: rffC
   Rhea 34445, 34443; KEGG R10142; MetaNetX MNXR104757

7. DTDP-N-4-acetamido-4,6-dideoxy-D-galactose transferase, EC 2.4.1.325
   DTDP-4-acetamido-4,6-dideoxy-D-galactose + Undecaprenyl-diphospho-N-acetylglucosamine-N-acetylmannosaminuronate => DTDP + H+ + Undecaprenyl-diphospho N-acetylglucosamine-N-acetylmannosaminuronate-N-acetamido-4,6-dideoxy-D-galactose  (cytosol)
   Genes: wecF
   MetaNetX MNXR95151

8. UDPgalactopyranose mutase, EC 5.4.99.9
   UDPgalactose => UDP-D-galacto-1,4-furanose  (cytosol)
   Genes: glf
   Rhea 24135, 24134; KEGG R00505; MetaNetX MNXR105058

9. UTP-glucose-1-phosphate uridylyltransferase (irreversible), EC 2.7.7.9, 2.7.7.64
   D-Glucose 1-phosphate + H+ + UTP => Diphosphate + UDPglucose  (cytosol)
   Genes: galU
   Rhea 19889, 19892; KEGG R00289; MetaNetX MNXR143121

10. UDPglucose 6-dehydrogenase, EC 1.1.1.22
   H2O + 2 NAD+ + UDPglucose => 3 H+ + 2 NADH + UDP-D-glucuronate  (cytosol)
   Genes: ugd
   Rhea 23598, 23599; KEGG R00286; MetaNetX MNXR141783

11. Undecaprenyl-phosphate glucose phosphotransferase
   Undecaprenyl phosphate + UDPglucose => Undecaprenol-diphosphate-glucose + UMP  (cytosol)
   Genes: wcaJ

12. Undecaprenyl-phosphate glucose phosphotransferase
   Undecaprenol-diphosphate-glucose + UMP => Undecaprenyl phosphate + UDPglucose  (cytosol)

13. Phospho-N-acetylmuramoyl-pentapeptide-transferase (meso-2,6-diaminopimelate), EC 2.7.8.13
   Undecaprenyl phosphate + UDP-N-acetylmuramoyl-L-alanyl-D-glutamyl-meso-2,6-diaminopimeloyl-D-alanyl-D-alanine => Undecaprenyl-diphospho-N-acetylmuramoyl-L-alanyl-D-glutamyl-meso-2,6-diaminopimeloyl-D-alanyl-D-alanine + UMP  (cytosol)
   Genes: mraY
   MetaNetX MNXR102373

14. UDP-N-acetylglucosamine-N-acetylmuramyl-(pentapeptide)pyrophosphoryl-undecaprenol N-acetylglucosamine transferase, EC 2.4.1.227
   UDP-N-acetyl-D-glucosamine + Undecaprenyl-diphospho-N-acetylmuramoyl-L-alanyl-D-glutamyl-meso-2,6-diaminopimeloyl-D-alanyl-D-alanine => H+ + Undecaprenyl-diphospho-N-acetylmuramoyl-(N-acetylglucosamine)-L-ala-D-glu-meso-2,6-diaminopimeloyl-D-ala-D-ala + UDP  (cytosol)
   Genes: murG
   Rhea 31228, 31227; KEGG R05032, R06174; MetaNetX MNXR139325

15. UDP-N-acetylglucosamine:undecaprenylphosphate N-acetylglucosamine -1-phosphate transferase
   UDP-N-acetyl-D-glucosamine + Undecaprenyl phosphate => UMP + Undecaprenyl diphospho N-acetyl-glucosamine  (cytosol)
   Genes: wecA
   MetaNetX MNXR95251

16. UDP-N-acetyl-D-mannosaminuronic acid transferase, EC 2.4.1.180
   UDP-N-acetyl-D-mannosaminouronate + Undecaprenyl diphospho N-acetyl-glucosamine => H+ + UDP + Undecaprenyl-diphospho-N-acetylglucosamine-N-acetylmannosaminuronate  (cytosol)
   Genes: rffM
   Rhea 28367, 28369; KEGG R04477; MetaNetX MNXR95274

17. Glutamine-fructose-6-phosphate transaminase, EC 2.6.1.16
   D-Fructose 6-phosphate + L-Glutamine => D-Glucosamine 6-phosphate + L-Glutamate  (cytosol)
   Genes: glmS
   MetaNetX MNXR100107

18. Phosphoglucosamine mutase, EC 5.4.2.10
   D-Glucosamine 6-phosphate => D-Glucosamine 1-phosphate  (cytosol)

19. Phosphoglucosamine mutase, EC 5.4.2.10
   D-Glucosamine 1-phosphate => D-Glucosamine 6-phosphate  (cytosol)
   Genes: glmM
   Rhea 23427, 23425; KEGG R02060; MetaNetX MNXR102526

20. Glucosamine-1-phosphate N-acetyltransferase, EC 2.3.1.4, 2.3.1.157
   Acetyl-CoA + D-Glucosamine 1-phosphate => N-Acetyl-D-glucosamine 1-phosphate + CoA + H+  (cytosol)
   Genes: glmU
   MetaNetX MNXR99841

21. UDP-N-acetylglucosamine diphosphorylase, EC 2.7.7.23
   N-Acetyl-D-glucosamine 1-phosphate + H+ + UTP => Diphosphate + UDP-N-acetyl-D-glucosamine  (cytosol)
   Genes: glmU
   MetaNetX MNXR105033

22. UDP-N-acetylglucosamine 1-carboxyvinyltransferase, EC 2.5.1.7
   Phosphoenolpyruvate + UDP-N-acetyl-D-glucosamine => Phosphate + UDP-N-acetyl-3-O-(1-carboxyvinyl)-D-glucosamine  (cytosol)
   Genes: murA
   Rhea 18681, 18682; KEGG R00660; MetaNetX MNXR105032

23. UDP-N-acetylenolpyruvoylglucosamine reductase, EC 1.3.1.98
   H+ + NADPH + UDP-N-acetyl-3-O-(1-carboxyvinyl)-D-glucosamine => NADP+ + UDP-N-acetylmuramate  (cytosol)
   Genes: murB
   Rhea 12251, 12250; KEGG R03192; MetaNetX MNXR141027

24. UDP-N-acetylmuramoyl-L-alanine synthetase, EC 6.3.2.8
   L-Alanine + ATP + UDP-N-acetylmuramate => ADP + H+ + Phosphate + UDP-N-acetylmuramoyl-L-alanine  (cytosol)
   Genes: murC
   Rhea 23372, 23374; KEGG R03193; MetaNetX MNXR141024

25. UDP-N-acetylmuramoyl-L-alanyl-D-glutamate synthetase, EC 6.3.2.9
   ATP + D-Glutamate + UDP-N-acetylmuramoyl-L-alanine => ADP + H+ + Phosphate + UDP-N-acetylmuramoyl-L-alanyl-D-glutamate  (cytosol)
   Genes: murD
   Rhea 16430, 16429; KEGG R02783; MetaNetX MNXR105038

26. UDP-N-acetylmuramoyl-L-alanyl-D-glutamyl-meso-2,6-diaminopimelate synthetase, EC 6.3.2.13
   Meso-2,6-Diaminoheptanedioate + ATP + UDP-N-acetylmuramoyl-L-alanyl-D-glutamate => ADP + H+ + Phosphate + UDP-N-acetylmuramoyl-L-alanyl-D-gamma-glutamyl-meso-2,6-diaminopimelate  (cytosol)
   Genes: murE
   MetaNetX MNXR105013

27. UDP-N-acetylmuramoyl-L-alanyl-D-glutamyl-meso-2,6-diaminopimeloyl-D-alanyl-D-alanine synthetase, EC 6.3.2.10
   D-Alanyl-D-alanine + ATP + UDP-N-acetylmuramoyl-L-alanyl-D-gamma-glutamyl-meso-2,6-diaminopimelate => ADP + H+ + Phosphate + UDP-N-acetylmuramoyl-L-alanyl-D-glutamyl-meso-2,6-diaminopimeloyl-D-alanyl-D-alanine  (cytosol)
   Genes: murF
   MetaNetX MNXR105094

28. UDP-N-acetylglucosamine 2-epimerase, EC 5.1.3.14
   UDP-N-acetyl-D-glucosamine => UDP-N-acetyl-D-mannosamine  (cytosol)
   Genes: wecB
   Rhea 17214, 17215; KEGG R00420; MetaNetX MNXR141025

29. UDP-N-acetyl-D-mannosamine oxidoreductase, EC 1.1.1.336
   H2O + 2 NAD+ + UDP-N-acetyl-D-mannosamine => 3 H+ + 2 NADH + UDP-N-acetyl-D-mannosaminouronate  (cytosol)
   Genes: wecC
   Rhea 25782, 25780; KEGG R03317; MetaNetX MNXR141283

30. UDP-N-acetylglucosamine 2-epimerase, EC 5.1.3.14
   UDP-N-acetyl-D-mannosamine => UDP-N-acetyl-D-glucosamine  (cytosol)

31. Poly-?-1,6-N-acetyl-D-glucosamine synthase
   UDP-N-acetyl-D-glucosamine => Poly-?-1,6-N-acetyl-D-glucosamine + UDP  (cytosol)

32. Poly-?-1,6-N-acetyl-D-glucosamine synthase
   Poly-?-1,6-N-acetyl-D-glucosamine + UDP => UDP-N-acetyl-D-glucosamine  (cytosol)
   Genes: pgaD and pgaC

33. Glutamate racemase, EC 5.1.1.3
   L-Glutamate => D-Glutamate  (cytosol)

34. Glutamate racemase, EC 5.1.1.3
   D-Glutamate => L-Glutamate  (cytosol)
   Genes: murI
   Rhea 12813, 12814; KEGG R00260; MetaNetX MNXR100288

35. Ethanolamine ammonia-lyase, EC 4.3.1.7
   Ethanolamine => Acetaldehyde + Ammonium  (cytosol)
   Genes: eutB and eutC
   Rhea 15313, 15314; KEGG R00749; MetaNetX MNXR97968

36. Myo-inositol 1-phosphatase, EC 3.1.3.25
   H2O + 1D-myo-Inositol 1-phosphate => Myo-Inositol + Phosphate  (cytosol)
   Genes: suhB
   Rhea 27670, 27671; KEGG R01185; MetaNetX MNXR101570

37. Fatty-acid-CoA ligase (hexadecanoate transport via vectoral Co-A coupling)
   ATP [cytosol] + CoA [cytosol] + H+ [periplasm] + Hexadecanoate (n-C16:0) [periplasm] => AMP [cytosol] + H+ [cytosol] + Palmitoyl-CoA (n-C16:0CoA) [cytosol] + Diphosphate [cytosol]
   Genes: fadK or fadD
   Rhea 51716, 51719; MetaNetX MNXR99155

38. Fatty-acid-CoA thioesterase (hexadecanoate), EC 3.1.2.22, 3.1.2.2
   H2O + Palmitoyl-CoA (n-C16:0CoA) => CoA + H+ + Hexadecanoate (n-C16:0)  (cytosol)
   Genes: tesB
   Rhea 16648, 16645; KEGG R01274; MetaNetX MNXR99131

39. Acyl-[acyl-carrier-protein] synthetase  (n-C16:0), EC 6.2.1.20
   Acyl carrier protein + ATP + Hexadecanoate (n-C16:0) => AMP + Palmitoyl-ACP (n-C16:0ACP) + Diphosphate  (cytosol)
   Genes: acpP and aas
   MetaNetX MNXR95142

40. 3-oxoacyl-[acyl-carrier-protein] synthase (n-C18:0), EC 2.3.1.41
   H+ + Malonyl-[acyl-carrier protein] + Palmitoyl-ACP (n-C16:0ACP) => 3-Oxooctadecanoyl-[acyl-carrier protein] + Acyl carrier protein + CO2  (cytosol)
   Genes: fabF or fabB
   MetaNetX MNXR94961

41. 3-oxoacyl-[acyl-carrier-protein] reductase (n-C18:0), EC 1.1.1.100
   3-Oxooctadecanoyl-[acyl-carrier protein] + H+ + NADPH => (R)-3-Hydroxyoctadecanoyl-[acyl-carrier protein] + NADP+  (cytosol)
   Genes: fabG
   MetaNetX MNXR94948

42. 3-hydroxyacyl-[acyl-carrier-protein] dehydratase (n-C18:0), EC 4.2.1.61, 4.2.1.-, 2.3.1.-
   (R)-3-Hydroxyoctadecanoyl-[acyl-carrier protein] => H2O + Trans-octadec-2-enoyl-[acyl-carrier protein]  (cytosol)
   Genes: fabA or fabZ
   KEGG R07764; MetaNetX MNXR94883

43. Enoyl-[acyl-carrier-protein] reductase (NADH) (n-C18:0), EC 1.3.1.9
   H+ + NADH + Trans-octadec-2-enoyl-[acyl-carrier protein] => NAD+ + Octadecanoyl-ACP (n-C18:0ACP)  (cytosol)
   Genes: fabI
   MetaNetX MNXR97859

44. Enoyl-[acyl-carrier-protein] reductase (NADPH) (n-C18:0), EC 1.3.1.10
   H+ + NADPH + Trans-octadec-2-enoyl-[acyl-carrier protein] => NADP+ + Octadecanoyl-ACP (n-C18:0ACP)  (cytosol)
   Genes: fabI
   MetaNetX MNXR97860

45. 3-oxoacyl-[acyl-carrier-protein] reductase (n-C18:0), EC 1.1.1.100
   (R)-3-Hydroxyoctadecanoyl-[acyl-carrier protein] + NADP+ => 3-Oxooctadecanoyl-[acyl-carrier protein] + H+ + NADPH  (cytosol)

46. Acyl-[acyl-carrier-protein] synthetase (n-C14:0), EC 6.2.1.20
   Acyl carrier protein + ATP + Tetradecanoate (n-C14:0) => AMP + Myristoyl-ACP (n-C14:0ACP) + Diphosphate  (cytosol)
   Genes: acpP and aas
   MetaNetX MNXR95138

47. 3-oxoacyl-[acyl-carrier-protein] synthase (n-C16:0), EC 2.3.1.86
   H+ + Malonyl-[acyl-carrier protein] + Myristoyl-ACP (n-C14:0ACP) => 3-Oxohexadecanoyl-[acyl-carrier protein] + Acyl carrier protein + CO2  (cytosol)
   Genes: fabB or fabF
   MetaNetX MNXR94959

48. 3-oxoacyl-[acyl-carrier-protein] reductase (n-C16:0), EC 2.3.1.86, 2.3.1.-, 2.3.1.85, 1.1.1.100
   3-Oxohexadecanoyl-[acyl-carrier protein] + H+ + NADPH => R-3-hydroxypalmitoyl-[acyl-carrier protein] + NADP+  (cytosol)
   Genes: fabG
   KEGG R04543; MetaNetX MNXR94946

49. 3-hydroxyacyl-[acyl-carrier-protein] dehydratase (n-C16:0), EC 2.3.1.85, 2.3.1.86, 4.2.1.61, 4.2.1.59, 2.3.1.-
   R-3-hydroxypalmitoyl-[acyl-carrier protein] => H2O + Trans-Hexadec-2-enoyl-[acyl-carrier protein]  (cytosol)
   Genes: fabA or fabZ
   KEGG R04544; MetaNetX MNXR94881

50. Enoyl-[acyl-carrier-protein] reductase (NADPH) (n-C16:0), EC 1.3.1.10
   H+ + NADPH + Trans-Hexadec-2-enoyl-[acyl-carrier protein] => NADP+ + Palmitoyl-ACP (n-C16:0ACP)  (cytosol)
   Genes: fabI
   MetaNetX MNXR97856

51. Fatty-acyl-ACP hydrolase, EC 3.1.2.14
   H2O + Palmitoyl-ACP (n-C16:0ACP) => Acyl carrier protein + H+ + Hexadecanoate (n-C16:0)  (cytosol)
   Genes: acpH
   MetaNetX MNXR99097

52. Acyl-[acyl-carrier-protein] synthetase  (n-C14:1), EC 6.2.1.20
   Acyl carrier protein + ATP + Tetradecenoate (n-C14:1) => AMP + Diphosphate + Cis-tetradec-7-enoyl-[acyl-carrier protein] (n-C14:1)  (cytosol)
   Genes: acpP and aas
   MetaNetX MNXR95141

53. 3-oxoacyl-[acyl-carrier-protein] synthase (n-C16:1), EC 2.3.1.41
   H+ + Malonyl-[acyl-carrier protein] + Cis-tetradec-7-enoyl-[acyl-carrier protein] (n-C14:1) => 3-oxo-cis-palm-9-eoyl-[acyl-carrier protein] + Acyl carrier protein + CO2  (cytosol)
   Genes: fabB
   MetaNetX MNXR94960

54. 3-oxoacyl-[acyl-carrier-protein] reductase (n-C16:1), EC 1.1.1.100
   3-oxo-cis-palm-9-eoyl-[acyl-carrier protein] + H+ + NADPH => (R)-3-hydroxy-cis-palm-9-eoyl-[acyl-carrier protein] + NADP+  (cytosol)
   Genes: fabG
   MetaNetX MNXR94947

55. 3-hydroxyacyl-[acyl-carrier-protein] dehydratase (n-C16:1), EC 4.2.1.61
   (R)-3-hydroxy-cis-palm-9-eoyl-[acyl-carrier protein] => H2O + Trans-3-cis-9-palmitoleoyl-[acyl-carrier protein]  (cytosol)
   Genes: fabA or fabZ
   MetaNetX MNXR94882

56. Enoyl-[acyl-carrier-protein] reductase (NADH) (n-C16:1), EC 1.3.1.9
   H+ + NADH + Trans-3-cis-9-palmitoleoyl-[acyl-carrier protein] => Cis-hexadec-9-enoyl-[acyl-carrier protein] (n-C16:1) + NAD+  (cytosol)
   Genes: fabI
   MetaNetX MNXR97857

57. 3-oxoacyl-[acyl-carrier-protein] synthase (n-C18:1), EC 2.3.1.179
   H+ + Cis-hexadec-9-enoyl-[acyl-carrier protein] (n-C16:1) + Malonyl-[acyl-carrier protein] => 3-oxo-cis-vacc-11-enoyl-[acyl-carrier protein] + Acyl carrier protein + CO2  (cytosol)
   Genes: fabF
   MetaNetX MNXR94962

58. 3-oxoacyl-[acyl-carrier-protein] reductase (n-C18:1), EC 1.1.1.100
   3-oxo-cis-vacc-11-enoyl-[acyl-carrier protein] + H+ + NADPH => (R)-3-hydroxy-cis-vacc-11-enoyl-[acyl-carrier protein] + NADP+  (cytosol)
   Genes: fabG
   MetaNetX MNXR94949

59. 3-hydroxyacyl-[acyl-carrier-protein] dehydratase (n-C18:1), EC 4.2.1.61
   (R)-3-hydroxy-cis-vacc-11-enoyl-[acyl-carrier protein] => H2O + Trans-3-cis-11-vacceoyl-[acyl-carrier protein]  (cytosol)
   Genes: fabA or fabZ
   MetaNetX MNXR94884

60. Enoyl-[acyl-carrier-protein] reductase (NADH) (n-C18:1), EC 1.3.1.9
   H+ + NADH + Trans-3-cis-11-vacceoyl-[acyl-carrier protein] => NAD+ + Cis-octadec-11-enoyl-[acyl-carrier protein] (n-C18:1)  (cytosol)
   Genes: fabI
   MetaNetX MNXR97861

61. Enoyl-[acyl-carrier-protein] reductase (NADPH) (n-C18:1), EC 1.3.1.10
   H+ + NADPH + Trans-3-cis-11-vacceoyl-[acyl-carrier protein] => NADP+ + Cis-octadec-11-enoyl-[acyl-carrier protein] (n-C18:1)  (cytosol)
   Genes: fabI
   MetaNetX MNXR97862

62. Acyl-[acyl-carrier-protein] synthetase  (n-C16:1)
   Acyl carrier protein + ATP + Hexadecenoate (n-C16:1) => AMP + Cis-hexadec-9-enoyl-[acyl-carrier protein] (n-C16:1) + Diphosphate  (cytosol)
   Genes: aas and acpP
   MetaNetX MNXR95143

63. Fatty-acyl-ACP hydrolase, EC 3.1.2.14
   H2O + Cis-hexadec-9-enoyl-[acyl-carrier protein] (n-C16:1) => Acyl carrier protein + H+ + Hexadecenoate (n-C16:1)  (cytosol)
   Genes: acpH
   MetaNetX MNXR99103

64. Acyl-[acyl-carrier-protein] synthetase  (n-C18:1)
   Acyl carrier protein + ATP + Octadecenoate (n-C18:1) => AMP + Cis-octadec-11-enoyl-[acyl-carrier protein] (n-C18:1) + Diphosphate  (cytosol)
   Genes: acpP and aas
   MetaNetX MNXR95144

65. Acyl-[acyl-carrier-protein] synthetase  (n-C10:0), EC 6.2.1.20
   Acyl carrier protein + ATP + Decanoate (n-C10:0) => AMP + Decanoyl-ACP (n-C10:0ACP) + Diphosphate  (cytosol)
   Genes: acpP and aas
   MetaNetX MNXR95147

66. 3-oxoacyl-[acyl-carrier-protein] synthase (n-C12:0), EC 2.3.1.86
   Decanoyl-ACP (n-C10:0ACP) + H+ + Malonyl-[acyl-carrier protein] => 3-Oxododecanoyl-[acyl-carrier protein] + Acyl carrier protein + CO2  (cytosol)
   Genes: fabF or fabB
   MetaNetX MNXR94955

67. 3-oxoacyl-[acyl-carrier-protein] reductase (n-C12:0), EC 2.3.1.86, 2.3.1.-, 2.3.1.85, 1.1.1.100
   3-Oxododecanoyl-[acyl-carrier protein] + H+ + NADPH => (R)-3-Hydroxydodecanoyl-[acyl-carrier protein] + NADP+  (cytosol)
   Genes: fabG
   KEGG R04964; MetaNetX MNXR94942

68. 3-hydroxyacyl-[acyl-carrier-protein] dehydratase (n-C12:0), EC 2.3.1.85, 4.2.1.58, 4.2.1.60, 2.3.1.86, 4.2.1.61, 4.2.1.59, 2.3.1.-
   (R)-3-Hydroxydodecanoyl-[acyl-carrier protein] => H2O + Trans-Dodec-2-enoyl-[acyl-carrier protein]  (cytosol)
   Genes: fabZ or fabA
   KEGG R04965; MetaNetX MNXR94877

69. Enoyl-[acyl-carrier-protein] reductase (NADPH) (n-C12:0), EC 2.3.1.86
   H+ + NADPH + Trans-Dodec-2-enoyl-[acyl-carrier protein] => Dodecanoyl-ACP (n-C12:0ACP) + NADP+  (cytosol)
   Genes: fabI
   MetaNetX MNXR97848

70. 3-oxoacyl-[acyl-carrier-protein] synthase (n-C14:0), EC 2.3.1.86
   Dodecanoyl-ACP (n-C12:0ACP) + H+ + Malonyl-[acyl-carrier protein] => 3-Oxotetradecanoyl-[acyl-carrier protein] + Acyl carrier protein + CO2  (cytosol)
   Genes: fabB or fabF
   MetaNetX MNXR94957

71. 3-oxoacyl-[acyl-carrier-protein] reductase (n-C14:0), EC 2.3.1.86, 2.3.1.-, 2.3.1.85, 1.1.1.100
   3-Oxotetradecanoyl-[acyl-carrier protein] + H+ + NADPH => (R)-3-Hydroxytetradecanoyl-[acyl-carrier protein] + NADP+  (cytosol)
   Genes: fabG
   KEGG R04566; MetaNetX MNXR94944

72. 3-hydroxyacyl-[acyl-carrier-protein] dehydratase (n-C14:0), EC 2.3.1.85, 2.3.1.86, 4.2.1.61, 4.2.1.59, 2.3.1.-
   (R)-3-Hydroxytetradecanoyl-[acyl-carrier protein] => H2O + Trans-Tetradec-2-enoyl-[acyl-carrier protein]  (cytosol)
   Genes: fabA or fabZ
   KEGG R04568; MetaNetX MNXR94879

73. Enoyl-[acyl-carrier-protein] reductase (NADH) (n-C14:0), EC 2.3.1.-
   H+ + NADH + Trans-Tetradec-2-enoyl-[acyl-carrier protein] => Myristoyl-ACP (n-C14:0ACP) + NAD+  (cytosol)
   Genes: fabI
   MetaNetX MNXR97851

74. Fatty-acyl-ACP hydrolase, EC 3.1.2.14
   H2O + Myristoyl-ACP (n-C14:0ACP) => Acyl carrier protein + H+ + Tetradecanoate (n-C14:0)  (cytosol)
   Genes: acpH
   MetaNetX MNXR99089

75. Acyl-[acyl-carrier-protein] synthetase  (n-C8:0), EC 6.2.1.
   Acyl carrier protein + ATP + Octanoate (n-C8:0) => AMP + Octanoyl-ACP (n-C8:0ACP) + Diphosphate  (cytosol)
   Genes: acpP and aas
   MetaNetX MNXR95148

76. 3-oxoacyl-[acyl-carrier-protein] synthase (n-C10:0), EC 2.3.1.86
   H+ + Malonyl-[acyl-carrier protein] + Octanoyl-ACP (n-C8:0ACP) => 3-Oxodecanoyl-[acyl-carrier protein] + Acyl carrier protein + CO2  (cytosol)
   Genes: fabB or fabF
   MetaNetX MNXR94954

77. 3-oxoacyl-[acyl-carrier-protein] reductase (n-C10:0), EC 2.3.1.86, 2.3.1.-, 2.3.1.85, 1.1.1.100
   3-Oxodecanoyl-[acyl-carrier protein] + H+ + NADPH => (R)-3-Hydroxydecanoyl-[acyl-carrier protein] + NADP+  (cytosol)
   Genes: fabG
   KEGG R04534; MetaNetX MNXR94941

78. 3-hydroxyacyl-[acyl-carrier-protein] dehydratase (n-C10:0), EC 2.3.1.85, 4.2.1.58, 4.2.1.60, 2.3.1.86, 4.2.1.61, 4.2.1.59, 2.3.1.-
   (R)-3-Hydroxydecanoyl-[acyl-carrier protein] => H2O + Trans-Dec-2-enoyl-[acyl-carrier protein]  (cytosol)
   Genes: fabA or fabZ
   KEGG R04535; MetaNetX MNXR94876

79. Trans-2-decenoyl-ACP isomerase
   Trans-Dec-2-enoyl-[acyl-carrier protein] => Cis-dec-3-enoyl-[acyl-carrier protein] (n-C10:1)  (cytosol)
   Genes: fabA
   MetaNetX MNXR104659

80. 3-oxoacyl-[acyl-carrier-protein] synthase (n-C12:1), EC 2.3.1.41
   Cis-dec-3-enoyl-[acyl-carrier protein] (n-C10:1) + H+ + Malonyl-[acyl-carrier protein] => 3-oxo-cis-dodec-5-enoyl-[acyl-carrier protein] + Acyl carrier protein + CO2  (cytosol)
   Genes: fabB
   MetaNetX MNXR94956

81. 3-oxoacyl-[acyl-carrier-protein] reductase (n-C12:1), EC 1.1.1.100
   3-oxo-cis-dodec-5-enoyl-[acyl-carrier protein] + H+ + NADPH => (R)-3-hydroxy-cis-dodec-5-enoyl-[acyl-carrier protein] + NADP+  (cytosol)
   Genes: fabG
   MetaNetX MNXR94943

82. 3-hydroxyacyl-[acyl-carrier-protein] dehydratase (n-C12:1), EC 4.2.1.61
   (R)-3-hydroxy-cis-dodec-5-enoyl-[acyl-carrier protein] => H2O + Trans-3-cis-5-dodecenoyl-[acyl-carrier protein]  (cytosol)
   Genes: fabA or fabZ
   MetaNetX MNXR94878

83. Enoyl-[acyl-carrier-protein] reductase (NADPH) (n-C12:1), EC 1.3.1.10
   H+ + NADPH + Trans-3-cis-5-dodecenoyl-[acyl-carrier protein] => Cis-dodec-5-enoyl-[acyl-carrier protein] (n-C12:1) + NADP+  (cytosol)
   Genes: fabI
   MetaNetX MNXR97850

84. 3-oxoacyl-[acyl-carrier-protein] synthase (n-C14:1), EC 2.3.1.41
   Cis-dodec-5-enoyl-[acyl-carrier protein] (n-C12:1) + H+ + Malonyl-[acyl-carrier protein] => 3-oxo-cis-myristol-7-eoyl-[acyl-carrier protein] + Acyl carrier protein + CO2  (cytosol)
   Genes: fabB
   MetaNetX MNXR94958

85. 3-oxoacyl-[acyl-carrier-protein] reductase (n-C14:1), EC 1.1.1.100
   3-oxo-cis-myristol-7-eoyl-[acyl-carrier protein] + H+ + NADPH => (R)-3-hydroxy-cis-myristol-7-eoyl-[acyl-carrier protein] + NADP+  (cytosol)
   Genes: fabG
   MetaNetX MNXR94945

86. 3-hydroxyacyl-[acyl-carrier-protein] dehydratase (n-C14:1), EC 4.2.1.61
   (R)-3-hydroxy-cis-myristol-7-eoyl-[acyl-carrier protein] => H2O + Trans-3-cis-7-myristoleoyl-[acyl-carrier protein]  (cytosol)
   Genes: fabA or fabZ
   MetaNetX MNXR94880

87. Enoyl-[acyl-carrier-protein] reductase (NADPH) (n-C14:1), EC 1.3.1.10
   H+ + NADPH + Trans-3-cis-7-myristoleoyl-[acyl-carrier protein] => NADP+ + Cis-tetradec-7-enoyl-[acyl-carrier protein] (n-C14:1)  (cytosol)
   Genes: fabI
   MetaNetX MNXR97854

88. Fatty-acyl-ACP hydrolase, EC 3.1.2.14
   H2O + Cis-tetradec-7-enoyl-[acyl-carrier protein] (n-C14:1) => Acyl carrier protein + H+ + Tetradecenoate (n-C14:1)  (cytosol)
   Genes: acpH
   MetaNetX MNXR99093

89. Acyl-[acyl-carrier-protein] synthetase  (n-C18:0), EC 6.2.1.20
   Acyl carrier protein + ATP + Octadecanoate (n-C18:0) => AMP + Octadecanoyl-ACP (n-C18:0ACP) + Diphosphate  (cytosol)
   Genes: acpP and aas
   MetaNetX MNXR95145

90. Acyl-[acyl-carrier-protein] synthetase  (n-C12:0), EC 6.2.1.
   Acyl carrier protein + ATP + Dodecanoate (n-C12:0) => AMP + Dodecanoyl-ACP (n-C12:0ACP) + Diphosphate  (cytosol)
   Genes: acpP and aas
   MetaNetX MNXR95146

91. Fatty-acyl-ACP hydrolase, EC 3.1.2.21
   Dodecanoyl-ACP (n-C12:0ACP) + H2O => Acyl carrier protein + Dodecanoate (n-C12:0) + H+  (cytosol)
   Genes: acpH
   MetaNetX MNXR99087

92. Enoyl-[acyl-carrier-protein] reductase (NADH) (n-C14:1), EC 1.3.1.9
   H+ + NADH + Trans-3-cis-7-myristoleoyl-[acyl-carrier protein] => NAD+ + Cis-tetradec-7-enoyl-[acyl-carrier protein] (n-C14:1)  (cytosol)
   Genes: fabI
   MetaNetX MNXR97853

93. Enoyl-[acyl-carrier-protein] reductase (NADH) (n-C12:1), EC 1.3.1.9
   H+ + NADH + Trans-3-cis-5-dodecenoyl-[acyl-carrier protein] => Cis-dodec-5-enoyl-[acyl-carrier protein] (n-C12:1) + NAD+  (cytosol)
   Genes: fabI
   MetaNetX MNXR97849

94. Trans-2-decenoyl-ACP isomerase
   Cis-dec-3-enoyl-[acyl-carrier protein] (n-C10:1) => Trans-Dec-2-enoyl-[acyl-carrier protein]  (cytosol)

95. Enoyl-[acyl-carrier-protein] reductase (NADPH) (n-C10:0), EC 2.3.1.86
   H+ + NADPH + Trans-Dec-2-enoyl-[acyl-carrier protein] => Decanoyl-ACP (n-C10:0ACP) + NADP+  (cytosol)
   Genes: fabI
   MetaNetX MNXR97846

96. Fatty-acyl-ACP hydrolase, EC 3.1.2.21
   Decanoyl-ACP (n-C10:0ACP) + H2O => Acyl carrier protein + Decanoate (n-C10:0) + H+  (cytosol)
   Genes: acpH
   MetaNetX MNXR99086

97. Enoyl-[acyl-carrier-protein] reductase (NADH) (n-C10:0), EC 2.3.1.-
   H+ + NADH + Trans-Dec-2-enoyl-[acyl-carrier protein] => Decanoyl-ACP (n-C10:0ACP) + NAD+  (cytosol)
   Genes: fabI
   MetaNetX MNXR97845

98. 3-oxoacyl-[acyl-carrier-protein] reductase (n-C10:0), EC 1.1.1.100, 2.3.1.-, 2.3.1.85
   (R)-3-Hydroxydecanoyl-[acyl-carrier protein] + NADP+ => 3-Oxodecanoyl-[acyl-carrier protein] + H+ + NADPH  (cytosol)

99. Fatty-acyl-ACP hydrolase, EC 3.1.2.21
   H2O + Octanoyl-ACP (n-C8:0ACP) => Acyl carrier protein + H+ + Octanoate (n-C8:0)  (cytosol)
   Genes: acpH
   MetaNetX MNXR99125

100. Enoyl-[acyl-carrier-protein] reductase (NADPH) (n-C14:0), EC 2.3.1.86
   H+ + NADPH + Trans-Tetradec-2-enoyl-[acyl-carrier protein] => Myristoyl-ACP (n-C14:0ACP) + NADP+  (cytosol)
   Genes: fabI
   MetaNetX MNXR97852

101. 3-oxoacyl-[acyl-carrier-protein] reductase (n-C14:0), EC 1.1.1.100, 2.3.1.-, 2.3.1.85
   (R)-3-Hydroxytetradecanoyl-[acyl-carrier protein] + NADP+ => 3-Oxotetradecanoyl-[acyl-carrier protein] + H+ + NADPH  (cytosol)

102. Enoyl-[acyl-carrier-protein] reductase (NADH) (n-C12:0), EC 2.3.1.-
   H+ + NADH + Trans-Dodec-2-enoyl-[acyl-carrier protein] => Dodecanoyl-ACP (n-C12:0ACP) + NAD+  (cytosol)
   Genes: fabI
   MetaNetX MNXR97847

103. 3-oxoacyl-[acyl-carrier-protein] reductase (n-C12:0), EC 1.1.1.100, 2.3.1.-, 2.3.1.85
   (R)-3-Hydroxydodecanoyl-[acyl-carrier protein] + NADP+ => 3-Oxododecanoyl-[acyl-carrier protein] + H+ + NADPH  (cytosol)

104. Enoyl-[acyl-carrier-protein] reductase (NADPH) (n-C16:1), EC 1.3.1.10
   H+ + NADPH + Trans-3-cis-9-palmitoleoyl-[acyl-carrier protein] => Cis-hexadec-9-enoyl-[acyl-carrier protein] (n-C16:1) + NADP+  (cytosol)
   Genes: fabI
   MetaNetX MNXR97858

105. Enoyl-[acyl-carrier-protein] reductase (NADH) (n-C16:0), EC 1.3.1.9
   H+ + NADH + Trans-Hexadec-2-enoyl-[acyl-carrier protein] => NAD+ + Palmitoyl-ACP (n-C16:0ACP)  (cytosol)
   Genes: fabI
   MetaNetX MNXR97855

106. 3-oxoacyl-[acyl-carrier-protein] reductase (n-C16:0), EC 1.1.1.100, 2.3.1.-, 2.3.1.85
   R-3-hydroxypalmitoyl-[acyl-carrier protein] + NADP+ => 3-Oxohexadecanoyl-[acyl-carrier protein] + H+ + NADPH  (cytosol)

107. Fatty-acid-CoA ligase (octadecanoate transport via vectoral Co-A coupling)
   ATP [cytosol] + CoA [cytosol] + H+ [periplasm] + Octadecanoate (n-C18:0) [periplasm] => AMP [cytosol] + H+ [cytosol] + Diphosphate [cytosol] + Stearoyl-CoA (n-C18:0CoA) [cytosol]
   Genes: fadK or fadD
   Rhea 51723, 51720; MetaNetX MNXR99167

108. Fatty-acid-CoA thioesterase (octadecanoate), EC 3.1.2.2
   H2O + Stearoyl-CoA (n-C18:0CoA) => CoA + H+ + Octadecanoate (n-C18:0)  (cytosol)
   Genes: tesB
   Rhea 30142, 30140; KEGG R08174; MetaNetX MNXR99133

109. Undecaprenyl-diphosphatase
   H2O + Undecaprenyl diphosphate => H+ + Phosphate + Undecaprenyl phosphate  (cytosol)
   Genes: ybjG or pgpB or bacA
   Rhea 17069, 17070; MetaNetX MNXR105042

110. Undecaprenyl-diphosphatase (periplasm)
   H2O + Undecaprenyl diphosphate => H+ + Phosphate + Undecaprenyl phosphate  (periplasm)
   Genes: pgpB or bacA or ybjG
   Rhea 17069, 17070; MetaNetX MNXR105042

111. Fatty-acid-CoA ligase (octanoate transport via vectoral Co-A coupling)
   ATP [cytosol] + CoA [cytosol] + H+ [periplasm] + Octanoate (n-C8:0) [periplasm] => AMP [cytosol] + H+ [cytosol] + Octanoyl-CoA (n-C8:0CoA) [cytosol] + Diphosphate [cytosol]
   Genes: fadD or fadK
   Rhea 51824, 51825; MetaNetX MNXR99206

112. Fatty-acid-CoA thioesterase (octanoate)
   H2O + Octanoyl-CoA (n-C8:0CoA) => CoA + H+ + Octanoate (n-C8:0)  (cytosol)
   Genes: tesB
   Rhea 30143, 30144; MetaNetX MNXR99140

113. Fatty-acid-CoA ligase (hexanoate transport via vectoral Co-A coupling)
   ATP [cytosol] + CoA [cytosol] + H+ [periplasm] + Hexanoate (n-C6:0) [periplasm] => AMP [cytosol] + H+ [cytosol] + Hexanoyl-CoA (n-C6:0CoA) [cytosol] + Diphosphate [cytosol]
   Genes: fadD or fadK
   MetaNetX MNXR99204

114. Fatty-acid-CoA thioesterase (hexanoate)
   H2O + Hexanoyl-CoA (n-C6:0CoA) => CoA + H+ + Hexanoate (n-C6:0)  (cytosol)
   Genes: tesB
   MetaNetX MNXR99139

115. Fatty-acid-CoA ligase (decanoate transport via vectoral Co-A coupling)
   ATP [cytosol] + CoA [cytosol] + Decanoate (n-C10:0) [periplasm] + H+ [periplasm] => AMP [cytosol] + Decanoyl-CoA (n-C10:0CoA) [cytosol] + H+ [cytosol] + Diphosphate [cytosol]
   Genes: fadD or fadK
   MetaNetX MNXR99142

116. Fatty-acid-CoA thioesterase (decanoate), EC 3.1.2.2
   Decanoyl-CoA (n-C10:0CoA) + H2O => CoA + Decanoate (n-C10:0) + H+  (cytosol)
   Genes: tesB
   MetaNetX MNXR99127

117. Fatty-acid-CoA ligase (dodecanoate transport via vectoral Co-A coupling)
   ATP [cytosol] + CoA [cytosol] + Dodecanoate (n-C12:0) [periplasm] + H+ [periplasm] => AMP [cytosol] + Dodecanoyl-CoA (n-C12:0CoA) [cytosol] + H+ [cytosol] + Diphosphate [cytosol]
   Genes: fadK or fadD
   MetaNetX MNXR99144

118. Fatty-acid-CoA thioesterase (dodecanoate), EC 3.1.2.2
   Dodecanoyl-CoA (n-C12:0CoA) + H2O => CoA + Dodecanoate (n-C12:0) + H+  (cytosol)
   Genes: tesB
   MetaNetX MNXR99128

119. Fatty-acid-CoA ligase (tetradecanoate transport via vectoral Co-A coupling)
   ATP [cytosol] + CoA [cytosol] + H+ [periplasm] + Tetradecanoate (n-C14:0) [periplasm] => AMP [cytosol] + H+ [cytosol] + Diphosphate [cytosol] + Tetradecanoyl-CoA (n-C14:0CoA) [cytosol]
   Genes: fadK or fadD
   MetaNetX MNXR99147

120. Fatty-acid-CoA thioesterase (tetradecanoate), EC 3.1.2.2
   H2O + Tetradecanoyl-CoA (n-C14:0CoA) => CoA + H+ + Tetradecanoate (n-C14:0)  (cytosol)
   Genes: tesB
   MetaNetX MNXR99129

121. Fatty-acid-CoA ligase (octadecenoate transport via vectoral Co-A coupling)
   ATP [cytosol] + CoA [cytosol] + H+ [periplasm] + Octadecenoate (n-C18:1) [periplasm] => AMP [cytosol] + H+ [cytosol] + Octadecenoyl-CoA (n-C18:1CoA) [cytosol] + Diphosphate [cytosol]
   Genes: fadD or fadK
   MetaNetX MNXR99173

122. Fatty-acid-CoA thioesterase (octadecenoate)
   H2O + Octadecenoyl-CoA (n-C18:1CoA) => CoA + H+ + Octadecenoate (n-C18:1)  (cytosol)
   Genes: tesB
   MetaNetX MNXR99134

123. Fatty-acid-CoA ligase (tetradecenoate transport via vectoral Co-A coupling)
   ATP [cytosol] + CoA [cytosol] + H+ [periplasm] + Tetradecenoate (n-C14:1) [periplasm] => AMP [cytosol] + H+ [cytosol] + Diphosphate [cytosol] + Tetradecenoyl-CoA (n-C14:1CoA) [cytosol]
   Genes: fadK or fadD
   MetaNetX MNXR99149

124. Fatty-acid-CoA thioesterase (tetradecenoate)
   H2O + Tetradecenoyl-CoA (n-C14:1CoA) => CoA + H+ + Tetradecenoate (n-C14:1)  (cytosol)
   Genes: tesB
   MetaNetX MNXR99130

125. Fatty-acid-CoA ligase (hexadecenoate transport via vectoral Co-A coupling)
   ATP [cytosol] + CoA [cytosol] + H+ [periplasm] + Hexadecenoate (n-C16:1) [periplasm] => AMP [cytosol] + H+ [cytosol] + Hexadecenoyl-CoA (n-C16:1CoA) [cytosol] + Diphosphate [cytosol]
   Genes: fadD or fadK
   MetaNetX MNXR99158

126. Fatty-acid-CoA thioesterase (hexadecenoate)
   H2O + Hexadecenoyl-CoA (n-C16:1CoA) => CoA + H+ + Hexadecenoate (n-C16:1)  (cytosol)
   Genes: tesB
   MetaNetX MNXR99132

127. 5-keto-4-deoxyuronate isomerase
   4-Deoxy-L-threo-5-hexosulose uronate => 2,5-Diketo-3-deoxy-D-gluconate  (cytosol)
   Genes: kduI

128. ?-D-xyloside xylohydrolase
   H2O + Isoprimeverose => D-Glucose + D-Xylose  (cytosol)
   Genes: yicI

129. GDP-4-oxo-L-fucose reductase, EC 1.1.1.271
   GDP-4-oxo-L-fucose + H+ + NADPH => GDP-L-fucose + NADP+  (cytosol)
   Genes: fcl
   MetaNetX MNXR100393

130. GDP-D-mannose dehydratase, EC 4.2.1.47
   GDP-D-mannose => GDP-4-dehydro-6-deoxy-D-mannose + H2O  (cytosol)
   Genes: gmd
   Rhea 23823, 23822; KEGG R00888; MetaNetX MNXR100377

131. GDP-4-dehydro-6-deoxy-D-mannose epimerase, EC 5
   GDP-4-dehydro-6-deoxy-D-mannose => GDP-4-oxo-L-fucose  (cytosol)
   Genes: fcl
   MetaNetX MNXR100087

132. Mannose-1-phosphate guanylyltransferase (GDP), EC 2.7.7.22
   GDP + H+ + D-Mannose 1-phosphate => GDP-D-mannose + Phosphate  (cytosol)
   Genes: cpsB
   Rhea 12906, 12908; KEGG R00883; MetaNetX MNXR101376

133. GDP-mannose mannosyl hydrolase
   GDP-D-mannose + H2O => GDP + H+ + D-Mannose  (cytosol)
   Genes: gmm
   Rhea 28102, 28104; MetaNetX MNXR100091

134. GDP-mannose phyrophosphatase, EC 3.6.1.-, 3.6.1.21
   GDP-D-mannose + H2O => GMP + 2 H+ + D-Mannose 1-phosphate  (cytosol)
   Genes: nudK
   Rhea 27981, 27980; KEGG R00881; MetaNetX MNXR100092

135. D-alanine-D-alanine ligase (reversible), EC 6.3.2.4
   2 D-Alanine + ATP => ADP + D-Alanyl-D-alanine + H+ + Phosphate  (cytosol)
   Genes: ddlA or ddlB
   Rhea 11226, 11224; KEGG R01150; MetaNetX MNXR95678

136. D-alanine-D-alanine ligase (reversible), EC 6.3.2.4
   ADP + D-Alanyl-D-alanine + H+ + Phosphate => 2 D-Alanine + ATP  (cytosol)

137. 3-hydroxyacyl-[acyl-carrier-protein] dehydratase (n-C8:0), EC 2.3.1.85, 4.2.1.58, 2.3.1.86, 4.2.1.61, 4.2.1.59, 2.3.1.-
   (R)-3-Hydroxyoctanoyl-[acyl-carrier protein] => H2O + Trans-Oct-2-enoyl-[acyl-carrier protein]  (cytosol)
   Genes: fabA or fabZ
   KEGG R04537; MetaNetX MNXR94888

138. Enoyl-[acyl-carrier-protein] reductase (NADPH) (n-C8:0), EC 2.3.1.86
   H+ + NADPH + Trans-Oct-2-enoyl-[acyl-carrier protein] => NADP+ + Octanoyl-ACP (n-C8:0ACP)  (cytosol)
   Genes: fabI
   MetaNetX MNXR97868

139. Enoyl-[acyl-carrier-protein] reductase (NADH) (n-C8:0), EC 2.3.1.-
   H+ + NADH + Trans-Oct-2-enoyl-[acyl-carrier protein] => NAD+ + Octanoyl-ACP (n-C8:0ACP)  (cytosol)
   Genes: fabI
   MetaNetX MNXR97867

140. Enoyl-[acyl-carrier-protein] reductase (NADPH) (n-C4:0), EC 2.3.1.86
   But-2-enoyl-[acyl-carrier protein] + H+ + NADPH => Butyryl-ACP (n-C4:0ACP) + NADP+  (cytosol)
   Genes: fabI
   MetaNetX MNXR97864

141. 3-oxoacyl-[acyl-carrier-protein] synthase (n-C6:0), EC 2.3.1.86
   Butyryl-ACP (n-C4:0ACP) + H+ + Malonyl-[acyl-carrier protein] => 3-Oxohexanoyl-[acyl-carrier protein] + Acyl carrier protein + CO2  (cytosol)
   Genes: fabF or fabB
   MetaNetX MNXR94963

142. 3-oxoacyl-[acyl-carrier-protein] reductase (n-C6:0), EC 2.3.1.86, 2.3.1.-, 2.3.1.85, 1.1.1.100
   3-Oxohexanoyl-[acyl-carrier protein] + H+ + NADPH => (R)-3-Hydroxyhexanoyl-[acyl-carrier protein] + NADP+  (cytosol)
   Genes: fabG
   KEGG R04953; MetaNetX MNXR94952

143. 3-hydroxyacyl-[acyl-carrier-protein] dehydratase (n-C6:0), EC 2.3.1.85, 4.2.1.58, 2.3.1.86, 4.2.1.59, 2.3.1.-
   (R)-3-Hydroxyhexanoyl-[acyl-carrier protein] => H2O + Trans-Hex-2-enoyl-[acyl-carrier protein]  (cytosol)
   Genes: fabA or fabZ
   KEGG R04954; MetaNetX MNXR94887

144. Enoyl-[acyl-carrier-protein] reductase (NADPH) (n-C6:0), EC 2.3.1.86
   H+ + NADPH + Trans-Hex-2-enoyl-[acyl-carrier protein] => Hexanoyl-ACP (n-C6:0ACP) + NADP+  (cytosol)
   Genes: fabI
   MetaNetX MNXR97866

145. 3-oxoacyl-[acyl-carrier-protein] synthase (n-C8:0), EC 2.3.1.86
   H+ + Hexanoyl-ACP (n-C6:0ACP) + Malonyl-[acyl-carrier protein] => 3-Oxooctanoyl-[acyl-carrier protein] + Acyl carrier protein + CO2  (cytosol)
   Genes: fabB or fabF
   MetaNetX MNXR94964

146. 3-oxoacyl-[acyl-carrier-protein] reductase (n-C8:0), EC 2.3.1.86, 2.3.1.-, 2.3.1.85, 1.1.1.100
   3-Oxooctanoyl-[acyl-carrier protein] + H+ + NADPH => (R)-3-Hydroxyoctanoyl-[acyl-carrier protein] + NADP+  (cytosol)
   Genes: fabG
   KEGG R04536; MetaNetX MNXR94953

147. 3-oxoacyl-[acyl-carrier-protein] reductase (n-C8:0), EC 1.1.1.100, 2.3.1.-, 2.3.1.85
   (R)-3-Hydroxyoctanoyl-[acyl-carrier protein] + NADP+ => 3-Oxooctanoyl-[acyl-carrier protein] + H+ + NADPH  (cytosol)

148. Enoyl-[acyl-carrier-protein] reductase (NADH) (n-C6:0), EC 2.3.1.-
   H+ + NADH + Trans-Hex-2-enoyl-[acyl-carrier protein] => Hexanoyl-ACP (n-C6:0ACP) + NAD+  (cytosol)
   Genes: fabI
   MetaNetX MNXR97865

149. 3-oxoacyl-[acyl-carrier-protein] reductase (n-C6:0), EC 1.1.1.100, 2.3.1.-, 2.3.1.85
   (R)-3-Hydroxyhexanoyl-[acyl-carrier protein] + NADP+ => 3-Oxohexanoyl-[acyl-carrier protein] + H+ + NADPH  (cytosol)

150. 3-hydroxyacyl-[acyl-carrier-protein] dehydratase (n-C4:0), EC 4.2.1.58
   (3R)-3-Hydroxyacyl-[acyl-carrier protein] => But-2-enoyl-[acyl-carrier protein] + H2O  (cytosol)
   Genes: fabA or fabZ
   MetaNetX MNXR94885

151. Enoyl-[acyl-carrier-protein] reductase (NADH) (n-C4:0), EC 2.3.1.-
   But-2-enoyl-[acyl-carrier protein] + H+ + NADH => Butyryl-ACP (n-C4:0ACP) + NAD+  (cytosol)
   Genes: fabI
   MetaNetX MNXR97863

152. 3-oxoacyl-[acyl-carrier-protein] reductase (n-C4:0), EC 1.1.1.100
   Acetoacetyl-ACP + H+ + NADPH => (3R)-3-Hydroxyacyl-[acyl-carrier protein] + NADP+  (cytosol)
   Genes: fabG
   MetaNetX MNXR94950

153. 3-oxoacyl-[acyl-carrier-protein] reductase (n-C4:0), EC 1.1.1.100
   (3R)-3-Hydroxyacyl-[acyl-carrier protein] + NADP+ => Acetoacetyl-ACP + H+ + NADPH  (cytosol)

Genes: glmM, glmU, murA, murI, wecB, fcl, acpP, aas, rfbA, rffH, rffG, rfbB, glf, rfbC, rfbD, murB, mraY, murG, rffC, galU, murE, murC, murD, gmd, murF, glmS, eutB, eutC, cpsB, suhB, ugd, wecE, wecC, rffM, wecA, wecF, fadK, fadD, ybjG, pgpB, bacA, tesB, gmm, ddlA, ddlB, fabA, fabB, fabI, fabG, fabZ, fabF, kduI, acpH, nudK, yicI, pgaD, pgaC, wcaJ

Subsystem: Cell Envelope Biosynthesis